One subsystem of Aliivibrio_sp_A11_bc57_testmultiplegenomes (TheMEMOLab/SalmonMicrobialGenomeAtlas_SMGA), a genome-scale metabolic model of an organism or community that the file does not name: 12 reactions and 15 genes.
The model file names no subsystems; reactions are grouped by the subsystem or pathway that their identifiers have in BiGG, VMH, KEGG or MetaCyc, so a group may be only a fragment of its pathway.

1. UDP glucose 4 epimerase, EC 5.1.3.2
   UDPglucose ⇌ UDPgalactose  (cytosol)
   Genes: Aliivibrio_sp._A11_bc57__testmultiplegenomes.RAST.CDS.2074 or Aliivibrio_sp._A11_bc57__testmultiplegenomes.RAST.CDS.2079 or Aliivibrio_sp._A11_bc57__testmultiplegenomes.RAST.CDS.3395

2. UDP glucose alpha D galactose 1 phosphate uridylyltransferase, EC 2.7.7.12
   UDPglucose + Alpha-D-Galactose 1-phosphate ⇌ D-Glucose 1-phosphate + UDPgalactose  (cytosol)
   Genes: Aliivibrio_sp._A11_bc57__testmultiplegenomes.RAST.CDS.3396

3. ATP D tagatose 6 phosphate 1 phosphotransferase, EC 2.7.1.11, 2.7.1.144, 2.7.1.56
   ATP + D-Tagatose 6-phosphate ⇌ H+ + ADP + D-Tagatose 1,6-biphosphate  (cytosol)
   Genes: Aliivibrio_sp._A11_bc57__testmultiplegenomes.RAST.CDS.2476

4. R03634, EC 3.2.1.22
   H2O + Stachyose → D-Galactose + Raffinose  (cytosol)
   Genes: Aliivibrio_sp._A11_bc57__testmultiplegenomes.RAST.CDS.3393

5. ATP D galactose 1 phosphotransferase, EC 2.7.1.6
   ATP + D-Galactose → H+ + ADP + Alpha-D-Galactose 1-phosphate  (cytosol)
   Genes: Aliivibrio_sp._A11_bc57__testmultiplegenomes.RAST.CDS.3397

6. UTP alpha D galactose 1 phosphate uridylyltransferase, EC 2.7.7.10
   UTP + Alpha-D-Galactose 1-phosphate → Diphosphate + UDPgalactose  (cytosol)
   Genes: Aliivibrio_sp._A11_bc57__testmultiplegenomes.RAST.CDS.3396

7. melibiose galactohydrolase, EC 3.2.1.22
   H2O + Melibiose ⇌ D-Glucose + D-Galactose  (cytosol)
   Genes: Aliivibrio_sp._A11_bc57__testmultiplegenomes.RAST.CDS.3393

8. Raffinose galactohydrolase, EC 3.2.1.22
   H2O + Raffinose → Sucrose + D-Galactose  (cytosol)
   Genes: Aliivibrio_sp._A11_bc57__testmultiplegenomes.RAST.CDS.3393

9. sucrose glucohydrolase, EC 3.2.1.10, 3.2.1.20, 3.2.1.48
   H2O + Sucrose → D-Glucose + D-Fructose  (cytosol)
   Genes: Aliivibrio_sp._A11_bc57__testmultiplegenomes.RAST.CDS.4169

10. N acetyl D galactosamine 6 phosphate amidohydrolase, EC 3.5.1.25
   H2O + N Acetyl D galactosamine 6 phosphate C8H16NO9P ⇌ Acetate + D Galactosamine 6 phosphate C6H14NO8P  (cytosol)
   Genes: Aliivibrio_sp._A11_bc57__testmultiplegenomes.RAST.CDS.1592 or Aliivibrio_sp._A11_bc57__testmultiplegenomes.RAST.CDS.1591 or Aliivibrio_sp._A11_bc57__testmultiplegenomes.RAST.CDS.1434

11. R05549, EC 3.2.1.22
   H2O + Mannotriose (beta-1,4) → D-Galactose + Melibiose  (cytosol)
   Genes: Aliivibrio_sp._A11_bc57__testmultiplegenomes.RAST.CDS.3393

12. Protein Npai phosphohistidine sugar Npai phosphotransferase, EC 2.7.1.69
   nprsphis + Galactitol ⇌ Galactitol 1-phosphate + phis  (cytosol)
   Genes: (Aliivibrio_sp._A11_bc57__testmultiplegenomes.RAST.CDS.3428 or Aliivibrio_sp._A11_bc57__testmultiplegenomes.RAST.CDS.2851) or (Aliivibrio_sp._A11_bc57__testmultiplegenomes.RAST.CDS.2849 or Aliivibrio_sp._A11_bc57__testmultiplegenomes.RAST.CDS.3315)

Subsystem: Galactose metabolism